UMP biosynthesis II in an organism or community that the file does not name
Subsystem of filtered-Reactions.tbl (DriesClose/Validation-PaRMMoSaHN), a genome-scale metabolic model of an organism or community that the file does not name. It holds 11 reactions and 7 genes.

- H2O + 2 ATP + L-Glutamine + H2CO3 → Phosphate + 2 H+ + 2 ADP + L-Glutamate + Carbamoylphosphate in the cytosol. hydrogen-carbonate:L-glutamine amido-ligase (ADP-forming, carbamate-phosphorylating) (EC 6.3.5.5, 2.7.2.9), encoded by EABAIN_07310 and EABAIN_08630. KEGG R00575; MetaNetX MNXR96485.
- Carbamoylphosphate + L-Aspartate ⇌ Phosphate + H+ + N-Carbamoyl-L-aspartate in the cytosol. Carbamoyl-phosphate:L-aspartate carbamoyltransferase (EC 2.1.3.2), no gene assigned. KEGG R01397; MetaNetX MNXR96080.
- H2O + S-Dihydroorotate ⇌ H+ + N-Carbamoyl-L-aspartate in the cytosol. (S)-Dihydroorotate amidohydrolase (EC 3.5.2.3), encoded by EABAIN_05725. KEGG R01993; MetaNetX MNXR97428.
- 2 ATP + H2CO3 + NH3 → Phosphate + 2 H+ + 2 ADP + Carbamoylphosphate in the cytosol. rxn07456 (EC 6.3.5.5, 2.7.2.9), encoded by EABAIN_07310 and EABAIN_08630. KEGG R07641; MetaNetX MNXR96486.
- S-Dihydroorotate + Ubiquinone-8 → Orotate + Ubiquinol-8 in the cytosol. (S)-dihydroorotate:quinone oxidoreductase (EC 1.3.98.1, 1.3.3.1), encoded by EABAIN_07990.
- PRPP + Orotate → PPi + H+ + Orotidylic acid in the cytosol. Orotidine-5'-phosphate:diphosphate phospho-alpha-D-ribosyl-transferase (EC 2.4.2.10), encoded by EABAIN_05720. KEGG R01870; MetaNetX MNXR102231.
- H+ + Orotidylic acid → CO2 + UMP in the cytosol. orotidine-5'-phosphate carboxy-lyase (UMP-forming) (EC 4.1.1.23), encoded by EABAIN_07230. KEGG R00965; MetaNetX MNXR102190.
- S-Dihydroorotate + Menaquinone 8 → Orotate + Menaquinol 8 in the cytosol. dihydroorotic acid (menaquinone-8) (EC 1.3.98.1, 1.3.3.1), encoded by EABAIN_07235 or EABAIN_07990.
- PRPP + 5-FU → PPi + 5-Fluorouridine monophosphate in the cytosol. 5-fluorouridine monophosphate:diphosphate phospho-alpha-D-ribosyl-transferase (EC 2.4.2.10), encoded by EABAIN_05720. KEGG R08231; MetaNetX MNXR95071.
- Fumarate + S-Dihydroorotate → Orotate + Succinate in the cytosol. Fumarate dependent DHORD (EC 1.3.98.1, 1.3.3.1), encoded by EABAIN_07235 or EABAIN_07990. KEGG R01867; MetaNetX MNXR97425.
- O2 + S-Dihydroorotate → H2O2 + Orotate in the cytosol. Dihydroorotate dehydrogenase (EC 1.3.98.1, 1.3.3.1), encoded by EABAIN_07235 or EABAIN_07990.

Genes: EABAIN_07310, EABAIN_08630, EABAIN_07230, EABAIN_05720, EABAIN_05725, EABAIN_07990, EABAIN_07235